Gut microbiome atlas model msp_0831: Styrene degradation
Organism: Faecalicoccus pleomorphus (metagenomic species pangenome msp_0831)
3 reactions.
The model file names no subsystems; reactions are grouped by the subsystem or pathway that their identifiers have in BiGG, VMH, KEGG or MetaCyc, so a group may be only a fragment of its pathway.

1. rxn03798, EC 2.8.3.1
   Acetate + Lactoyl-CoA ⇌ Acetyl-CoA + L-Lactate  (cytosol)

2. AMID5 (rxn03839), EC 3.5.1.4
   H2O + Acrylamide → NH3 + Acrylate  (cytosol)

3. phenylacetonitrile aminohydrolase (rxn07645), EC 3.5.5.1
   NH3 + PACT → 2 H2O + H+ + Benzyl cyanide  (cytosol)